One subsystem of AGORA2 Sarcina nov ERR1022372, a genome-scale metabolic model of Sarcina nov ERR1022372, version 2.01: 13 reactions and 12 genes.

- Maltose + maltotriose → D-glucose + Maltotetraose in the cytosol. Amylomaltase (maltotriose) (EC 2.4.1.25), encoded by ERR1022372.contigs.RAST.CDS.763.
- H2O + alpha-Methyl-D-glucoside ⇌ D-glucose + methanol in the cytosol. beta-glucosidase (methyl-alpha-D-glucoside) (EC 3.2.1.21), encoded by ERR1022372.contigs.RAST.CDS.1163 or ERR1022372.contigs.RAST.CDS.223 or ERR1022372.contigs.RAST.CDS.3119 or ERR1022372.contigs.RAST.CDS.1161.
- H2O + beta-Methylglucoside ⇌ D-glucose + methanol in the cytosol. beta-glucosidase (EC 3.2.1.21), encoded by ERR1022372.contigs.RAST.CDS.1161 or ERR1022372.contigs.RAST.CDS.3119 or ERR1022372.contigs.RAST.CDS.223 or ERR1022372.contigs.RAST.CDS.1163.
- Maltose + Maltotetraose → D-glucose + maltopentaose in the cytosol. Amylomaltase (maltotetraose) (EC 2.4.1.25), encoded by ERR1022372.contigs.RAST.CDS.763.
- Maltose + maltopentaose → D-glucose + Maltohexaose in the cytosol. Amylomaltase (maltopentaose) (EC 2.4.1.25), encoded by ERR1022372.contigs.RAST.CDS.763.
- Maltose + Maltohexaose → D-glucose + maltoheptaose in the cytosol. Amylomaltase (maltohexaose) (EC 2.4.1.25), encoded by ERR1022372.contigs.RAST.CDS.763.
- cellobiose + H2O → 2 D-glucose in the cytosol. 1,4-beta-D-Glucan glucohydrolase (EC 3.2.1.21), encoded by ERR1022372.contigs.RAST.CDS.1163 or ERR1022372.contigs.RAST.CDS.1161 or ERR1022372.contigs.RAST.CDS.3119 or ERR1022372.contigs.RAST.CDS.223.
- H2O + Sucrose 6-phosphate → D-Fructose + D-Glucose 6-phosphate in the cytosol. beta-fructofuranosidase (EC 3.2.1.26), encoded by ERR1022372.contigs.RAST.CDS.2610.
- ADP alpha-D-glucoside(2-) → ADP + Glycogen + H+ in the cytosol. glycogen synthase (ADPGlc) (EC 2.4.1.21), encoded by ERR1022372.contigs.RAST.CDS.52.
- Glycogen + phosphate → D-Glucose 1-phosphate in the cytosol. glycogen phosphorylase, encoded by ERR1022372.contigs.RAST.CDS.53 or ERR1022372.contigs.RAST.CDS.3079.
- CTP + D-Glucose 1-phosphate + H+ ⇌ CDPglucose + Diphosphate in the cytosol. Glucose-1-phosphate cytidylyltransferase (EC 2.7.7.33), encoded by ERR1022372.contigs.RAST.CDS.2080.
- H2O + Maltose 6-phosphate → D-Glucose 6-phosphate + D-glucose in the cytosol. maltose-6-phosphate hydrolase (EC 3.2.1.122), encoded by ERR1022372.contigs.RAST.CDS.1507.
- H2O + alpha,alpha-Trehalose 6-phosphate → D-Glucose 6-phosphate + D-glucose in the cytosol. trehalose-6-phosphate hydrolase (EC 3.2.1.93), encoded by ERR1022372.contigs.RAST.CDS.2553.

Subsystem: Starch and sucrose metabolism